One subsystem of BA (cumbof/muODE), a genome-scale metabolic model of an organism or community that the file does not name: 3 reactions and 2 genes.

1. ATP:L-glutamate 5-phosphotransferase, EC 2.7.2.11
   ATP + L-Glutamate ⇌ ADP + L-Glutamyl 5-phosphate  (cytosol)
   Genes: AP009256_1_253

2. L-glutamate-5-semialdehyde:NADP+ 5-oxidoreductase (phosphorylating), EC 1.2.1.41
   H+ + NADPH + L-Glutamyl 5-phosphate → Phosphate + NADP + L-Glutamate5-semialdehyde  (cytosol)
   Genes: AP009256_1_938

3. (S)-4-Amino-5-oxopentanoate:NADP+ 5-oxidoreductase, EC 1.2.1.41
   NADPH + L-Glutamyl 1-phosphate → Phosphate + NADP + L-Glutamate1-semialdehyde  (cytosol)
   Genes: AP009256_1_938

Subsystem: L-proline biosynthesis I